Pathway: Cyanoamino acid metabolism - Yersinia enterocolitica subsp. palearctica Y11 (serotype:0:3)
KEGG pathway yey00460
Organism: Yersinia enterocolitica subsp. palearctica Y11 (serotype:0:3) (Prokaryotes > Bacteria > Enterobacteria > Yersinia)
Projected from a reference pathway through KEGG orthologs, so not all of it need apply to this organism.
Class: Metabolism > Metabolism of other amino acids

## Reactions
* L-Aspartate => L-Asparagine. ATP + L-Aspartate + Ammonia <=> AMP + Diphosphate + L-Asparagine (R00483, EC 6.3.1.1). Catalysed by aspartate--ammonia ligase: Y11_29621.
* L-Asparagine => L-Aspartate. L-Asparagine + H2O <=> L-Aspartate + Ammonia (R00485, EC 3.5.1.1). Catalysed by L-asparaginase: Y11_04161, Y11_11231.
* 3-Cyano-L-alanine => gamma-Glutamyl-beta-cyanoalanine. 3-Cyano-L-alanine + L-Glutamate <=> gamma-Glutamyl-beta-cyanoalanine + H2O (R03970, EC 2.3.2.2). Catalysed by gamma-glutamyltranspeptidase / glutathione hydrolase: Y11_20961.
* 3-Aminopropiononitrile => gamma-Glutamyl-beta-aminopropiononitrile. 3-Aminopropiononitrile + L-Glutamate <=> gamma-Glutamyl-beta-aminopropiononitrile + H2O (R03971, EC 2.3.2.2). Catalysed by gamma-glutamyltranspeptidase / glutathione hydrolase: Y11_20961.
* Glycine <=> L-Serine. 5,10-Methylenetetrahydrofolate + Glycine + H2O <=> Tetrahydrofolate + L-Serine (R00945, EC 2.1.2.1). Catalysed by glycine hydroxymethyltransferase: Y11_42631.
